One subsystem of NP_bin_55_pep (JianfengLiu1/Biohydrogen_GEMs_iMeta), a genome-scale metabolic model of an organism or community that the file does not name: 16 reactions and 9 genes.
The model file names no subsystems; reactions are grouped by the subsystem or pathway that their identifiers have in BiGG, VMH, KEGG or MetaCyc, so a group may be only a fragment of its pathway.

reaction | equation | compartment | EC | gene rule | PMID
D-lactate dehydrogenase | D-Lactate + Ubiquinone-8 → Pyruvate + Ubiquinol-8 | cytosol | - | NP_bin_55_GM000901 | -
NADH dehydrogenase (ubiquinone-8 & 3 protons) (periplasm) | 4 H+ [cytosol] + NADH [cytosol] + Ubiquinone-8 [cytosol] → 3 H+ [periplasm] + NAD+ [cytosol] + Ubiquinol-8 [cytosol] | several | 1.6.5.3 | NP_bin_55_GM000415 | -
NAD transhydrogenase | NAD+ + NADPH → NADH + NADP+ | cytosol | 1.6.1.1, 1.6.1.2, 1.6.1.3 | NP_bin_55_GM000320 or (NP_bin_55_GM000318 and NP_bin_55_GM000320) | -
Quinol monooxygenase (Ubiquinol-8) | 2 O2 + Ubiquinol-8 → 2 H+ + 2 Superoxide anion + Ubiquinone-8 | cytosol | - | - | -
Tetrathionate Dehydrogenase ubiquinone 8  periplasm | Ubiquinol-8 [cytosol] + Tetrathionate [periplasm] → 2 H+ [periplasm] + Ubiquinone-8 [cytosol] + 2 Thiosulfate [periplasm] | several | - | NP_bin_55_GM000623 | -
Thiosulfate Dehydrogenase menaquinone 8  periplasm | 2 H+ [periplasm] + Menaquinol 8 [cytosol] + Thiosulfate [periplasm] → Hydrogen sulfide [periplasm] + 2 H+ [cytosol] + Menaquinone 8 [cytosol] + Sulfite [periplasm] | several | - | NP_bin_55_GM000624 | -
NADH dehydrogenase (menaquinone-8 & 3 protons) (periplasm) | 4 H+ [cytosol] + Menaquinone 8 [cytosol] + NADH [cytosol] → 3 H+ [periplasm] + Menaquinol 8 [cytosol] + NAD+ [cytosol] | several | 1.6.5.3 | NP_bin_55_GM000415 | -
Tetrathionate Dehydrogenase menaquinone 8  periplasm | Menaquinol 8 [cytosol] + Tetrathionate [periplasm] → 2 H+ [periplasm] + Menaquinone 8 [cytosol] + 2 Thiosulfate [periplasm] | several | - | NP_bin_55_GM000623 | -
NADPH Quinone Reductase (Menaquinone-8) | H+ + Menaquinone 8 + NADPH → Menaquinol 8 + NADP+ | cytosol | - | NP_bin_55_GM000093 | -
Thiosulfate Dehydrogenase Demethylmenaquinol 8  periplasm | 2-Demethylmenaquinol 8 [cytosol] + 2 H+ [periplasm] + Thiosulfate [periplasm] → 2-Demethylmenaquinone 8 [cytosol] + Hydrogen sulfide [periplasm] + 2 H+ [cytosol] + Sulfite [periplasm] | several | - | NP_bin_55_GM000624 | -
NADH dehydrogenase (demethylmenaquinone-8 & 3 protons) (periplasm) | 2-Demethylmenaquinone 8 [cytosol] + 4 H+ [cytosol] + NADH [cytosol] → 2-Demethylmenaquinol 8 [cytosol] + 3 H+ [periplasm] + NAD+ [cytosol] | several | 1.6.5.3 | NP_bin_55_GM000415 | -
Tetrathionate Dehydrogenase Demethylmenaquinol 8 periplasm | 2-Demethylmenaquinol 8 [cytosol] + Tetrathionate [periplasm] → 2-Demethylmenaquinone 8 [cytosol] + 2 H+ [periplasm] + 2 Thiosulfate [periplasm] | several | - | NP_bin_55_GM000623 | -
Thiosulfate Dehydrogenase ubiquinone 8  periplasm | 2 H+ [periplasm] + Ubiquinol-8 [cytosol] + Thiosulfate [periplasm] → Hydrogen sulfide [periplasm] + 2 H+ [cytosol] + Ubiquinone-8 [cytosol] + Sulfite [periplasm] | several | - | NP_bin_55_GM000624 | -
NAD(P) transhydrogenase (periplasm) | 2 H+ [periplasm] + NADH [cytosol] + NADP+ [cytosol] → 2 H+ [cytosol] + NAD+ [cytosol] + NADPH [cytosol] | several | 1.6.1.1 | NP_bin_55_GM000320 or (NP_bin_55_GM000318 and NP_bin_55_GM000320) | -
Thioredoxin reductase (NADPH) | H+ + NADPH + Oxidized thioredoxin → NADP+ + Reduced thioredoxin | cytosol | 1.6.4.5, 1.8.1.9 | NP_bin_55_GM000476 or NP_bin_55_GM000489 or (NP_bin_55_GM000476 and NP_bin_55_GM000489) | -
Trithionate Reductase | Ubiquinol-8 [cytosol] + Trithionate [extracellular space] → 4 H+ [cytosol] + Ubiquinone-8 [cytosol] + Sulfite [extracellular space] + Thiosulfate [extracellular space] | several | - | NP_bin_55_GM000623 | -

Subsystem: Oxidative Phosphorylation